blankName (QuantitativeBiology/ai-hackathon-humangem): Glycosphingolipid biosynthesis-lacto and neolacto series
Organism: Homo sapiens
51 reactions and 27 genes.

1. MAR00859, EC 2.4.1.206
   LacCer pool + UDP-N-acetylglucosamine => H+ + lc3Cer + UDP  (cytosol)
   Genes: B3GNT5

2. MAR00860, EC 2.4.1.86
   lc3Cer + UDP-galactose => H+ + lc4Cer + UDP  (cytosol)
   Genes: B3GALT2 or B3GALT1 or B3GALT5

3. MAR00861, EC 2.4.99.6
   CMP-N-acetylneuraminate + lc4Cer => 3-isoLM1 + CMP  (cytosol)
   Genes: ST3GAL4 or ST3GAL3

4. MAR00862, EC 2.4.1.65
   3-isoLM1 + GDP-L-fucose => fuc-3-isoLM1 + GDP + H+  (cytosol)
   Genes: FUT5 or FUT6 or FUT3

5. MAR00863, EC 2.4.1.65
   GDP-L-fucose + lc4Cer => fuc-Lc4Cer + GDP + H+  (cytosol)
   Genes: FUT5 or FUT6 or FUT3

6. MAR00864, EC 2.4.1.69
   GDP-L-fucose + lc4Cer => GDP + H+ + IV2Fuc-Lc4Cer  (cytosol)
   Genes: FUT1 or FUT2

7. MAR00867, EC 2.4.1.40
   IV2Fuc-Lc4Cer + UDP-N-acetyl-D-galactosamine => H+ + type I A glycolipid + UDP  (cytosol)
   Genes: ABO

8. MAR00870, EC 2.4.1.65
   GDP-L-fucose + type I A glycolipid => fucacgalfucgalacglcgalgluside heparan sulfate + GDP + H+  (cytosol)
   Genes: FUT5 or FUT6 or FUT3

9. MAR00868, EC 2.4.1.37
   IV2Fuc-Lc4Cer + UDP-galactose => H+ + type I B glycolipid + UDP  (cytosol)
   Genes: ABO

10. MAR00873, EC 2.4.1.65
   G00040 + GDP + H+ <=> GDP-L-fucose + type I B glycolipid  (cytosol)
   Genes: FUT5 or FUT6 or FUT3

11. Galactoside alpha-1,2-L-fucosyltransferase, EC 2.4.1.69
   G00038 + GDP-L-fucose => GDP + H+ + type I B glycolipid  (cytosol)
   Genes: FUT1 or FUT2

12. MAR00871, EC 2.4.1.65
   GDP-L-fucose + IV2Fuc-Lc4Cer => GDP + H+ + IV2Fuc,III4Fuc-Lc4Cer  (cytosol)
   Genes: FUT5 or FUT6 or FUT3

13. MAR00878, EC 2.4.1.152, 2.4.1.-
   GDP-L-fucose + sialyl-3-paragloboside => GDP + H+ + IV3NeuAc,III3Fuc-nLc4Cer  (cytosol)
   Genes: FUT9 or FUT7 or FUT4

14. MAR00880, EC 2.4.1.69
   GDP-L-fucose + nLc5Cer(G00051) => GDP + H+ + type II B antigen  (cytosol)
   Genes: FUT1 or FUT2

15. MAR00882, EC 2.4.1.152, 2.4.1.-
   GDP-L-fucose + IV2Fuc-nLc4Cer => GDP + H+ + III3,IV2Fuc-nLc4Cer  (cytosol)
   Genes: FUT9 or FUT7 or FUT4

16. MAR00883, EC 2.4.1.69
   GDP-L-fucose + paragloboside => GDP + H+ + IV2Fuc-nLc4Cer  (cytosol)
   Genes: FUT1 or FUT2

17. MAR00881, EC 2.4.1.37
   IV2Fuc-nLc4Cer + UDP-galactose => H+ + type II B antigen + UDP  (cytosol)
   Genes: ABO

18. MAR00884, EC 2.4.1.40
   IV2Fuc-nLc4Cer + UDP-N-acetyl-D-galactosamine => H+ + type II A antigen + UDP  (cytosol)
   Genes: ABO

19. MAR00885, EC 2.4.1.-
   type II A antigen + UDP-galactose => G00057 + H+ + UDP  (cytosol)

20. MAR00886, EC 2.4.1.69
   G00057 + GDP-L-fucose => GDP + H+ + type III H glycolipid  (cytosol)
   Genes: FUT1 or FUT2

21. MAR00887, EC 2.4.1.40
   type III H glycolipid + UDP-N-acetyl-D-galactosamine => H+ + type III A glycolipid + UDP  (cytosol)
   Genes: ABO

22. MAR00888, EC 2.4.1.152, 2.4.1.65, 2.4.1.-
   GDP-L-fucose + paragloboside => GDP + H+ + III3Fuc-nLc4Cer  (cytosol)
   Genes: FUT5 or FUT6 or FUT3 or FUT9 or FUT4

23. MAR00893, EC 2.4.1.152, 2.4.1.65, 2.4.1.-
   GDP-L-fucose + nLc8Cer => G00084 + GDP + H+  (cytosol)
   Genes: FUT5 or FUT6 or FUT3 or FUT9 or FUT4

24. MAR00894, EC 2.4.1.152, 2.4.1.65, 2.4.1.-
   G00084 + GDP-L-fucose => G00085 + GDP + H+  (cytosol)
   Genes: FUT5 or FUT6 or FUT3 or FUT9 or FUT4

25. MAR00895, EC 2.4.1.152, 2.4.1.65, 2.4.1.-
   G00085 + GDP-L-fucose => G00086 + GDP + H+  (cytosol)
   Genes: FUT5 or FUT6 or FUT3 or FUT9 or FUT4

26. MAR00896, EC 2.4.1.152, 2.4.1.65, 2.4.1.-
   GDP-L-fucose + nLc6Cer => GDP + H+ + V3Fuc-nLc6Cer  (cytosol)
   Genes: FUT5 or FUT6 or FUT3 or FUT9 or FUT4

27. MAR00897, EC 2.4.1.152, 2.4.1.65, 2.4.1.-
   GDP-L-fucose + V3Fuc-nLc6Cer => GDP + H+ + V3Fuc,III3Fuc-nLc6Cer  (cytosol)
   Genes: FUT5 or FUT6 or FUT3 or FUT9 or FUT4

28. MAR00898, EC 2.4.1.69
   GDP-L-fucose + nLc6Cer => GDP + H+ + VI2Fuc-nLc6  (cytosol)
   Genes: FUT1 or FUT2

29. MAR00899, EC 2.4.1.152, 2.4.1.65, 2.4.1.-
   GDP-L-fucose + VI2Fuc-nLc6 => G00081 + GDP + H+  (cytosol)
   Genes: FUT5 or FUT6 or FUT3 or FUT9 or FUT4

30. MAR00900, EC 2.4.1.152, 2.4.1.65, 2.4.1.-
   G00081 + GDP-L-fucose => G00082 + GDP + H+  (cytosol)
   Genes: FUT5 or FUT6 or FUT3 or FUT9 or FUT4

31. MAR00901, EC 2.4.1.37
   UDP-galactose + VI2Fuc-nLc6 => G00083 + H+ + UDP  (cytosol)
   Genes: ABO

32. MAR00902, EC 2.4.1.40
   UDP-N-acetyl-D-galactosamine + VI2Fuc-nLc6 => G00072 + H+ + UDP  (cytosol)
   Genes: ABO

33. MAR00903, EC 2.4.1.-
   G00072 + UDP-galactose => G00073 + H+ + UDP  (cytosol)

34. MAR00904, EC 2.4.1.69
   G00073 + GDP-L-fucose => G00074 + GDP + H+  (cytosol)
   Genes: FUT1 or FUT2

35. MAR00905, EC 2.4.1.40
   G00074 + UDP-N-acetyl-D-galactosamine => H+ + type IIIAb + UDP  (cytosol)
   Genes: ABO

36. MAR00908, EC 2.4.1.69
   GDP-L-fucose + iso-nLc8Cer => GDP + H+ + monofucosyllactoisooctaosylceramide  (cytosol)
   Genes: FUT1 or FUT2

37. MAR00909, EC 2.4.1.69
   GDP-L-fucose + monofucosyllactoisooctaosylceramide => G00079 + GDP + H+  (cytosol)
   Genes: FUT1 or FUT2

38. MAR00911, EC 2.4.1.152, 2.4.1.65, 2.4.1.-
   GDP-L-fucose + nLc6Cer => GDP + H+ + III3Fuc-nLc6Cer  (cytosol)
   Genes: FUT5 or FUT6 or FUT3 or FUT9 or FUT4

39. MAR00865, EC 2.4.1.87
   lc4Cer + UDP-galactose => G00038 + H+ + UDP  (cytosol)
   Genes: GBGT1

40. MAR00875, EC 2.4.1.-
   lc3Cer + UDP-galactose => H+ + paragloboside + UDP  (cytosol)
   Genes: B4GALT1 or B4GALT2 or B4GALT4 or B4GALT3

41. MAR00876, EC 2.4.99.10
   CMP-N-acetylneuraminate + paragloboside => CMP + H+ + sialyl-3-paragloboside  (cytosol)
   Genes: ST3GAL6

42. MAR00877, EC 2.4.99.8
   CMP-N-acetylneuraminate + sialyl-3-paragloboside => 3,8-LD1 + CMP + H+  (cytosol)
   Genes: ST8SIA1

43. MAR00879, EC 2.4.1.87
   paragloboside + UDP-galactose => H+ + nLc5Cer(G00051) + UDP  (cytosol)
   Genes: GBGT1

44. MAR00889, EC 2.4.1.149, 2.4.1.-
   paragloboside + UDP-N-acetylglucosamine => H+ + nLc5Cer + UDP  (cytosol)
   Genes: B3GNT2 or B4GAT1 or B3GNT4 or B3GNT3

45. MAR00890, EC 2.4.1.-
   nLc5Cer + UDP-galactose => H+ + nLc6Cer + UDP  (cytosol)
   Genes: B4GALT1 or B4GALT2 or B4GALT4 or B4GALT3

46. MAR00891, EC 2.4.1.149, 2.4.1.-
   nLc6Cer + UDP-N-acetylglucosamine => H+ + nLc7Cer + UDP  (cytosol)
   Genes: B3GNT2 or B4GAT1 or B3GNT4 or B3GNT3

47. MAR00892, EC 2.4.1.-
   nLc7Cer + UDP-galactose => H+ + nLc8Cer + UDP  (cytosol)
   Genes: B3GNT3

48. MAR00906, EC 2.4.1.150
   nLc6Cer + UDP-N-acetylglucosamine => G00077 + H+ + UDP  (cytosol)
   Genes: GCNT2

49. MAR00907, EC 2.4.1.-
   G00077 + UDP-galactose => H+ + iso-nLc8Cer + UDP  (cytosol)

50. MAR00910, EC 2.4.99.10
   CMP-N-acetylneuraminate + nLc6Cer => CMP + H+ + VI3NeuAc-nLc6Cer  (cytosol)
   Genes: ST3GAL6

51. UDP-alpha-D-galactose:sphingosine 1-beta-galactosyltransferase, EC 2.4.1.23
   sphingosine + UDP-galactose <=> H+ + psychosine + UDP  (cytosol)